AGORA 1.03 Bacillus altitudinis 41KF2b: ROS detoxification
Organism: Bacillus altitudinis 41KF2b
3 reactions and 10 genes.

1. Superoxide Dismutase (SPODM), EC 1.15.1.1
   2 H+ + 2 superoxide → Hydrogen peroxide + O2  (cytosol)
   Genes: g.239788.CDS.2234 or g.239788.CDS.2258 or g.239788.CDS.2583

2. hydrogen peroxide reductase (thioredoxin) (THIORDXi), EC 1.11.1.15, 1.11.1.16
   Hydrogen peroxide + Reduced thioredoxin → 2 H2O + Oxidized thioredoxin  (cytosol)
   Genes: g.239788.CDS.3842 or g.239788.CDS.1305 or g.239788.CDS.3063 or g.239788.CDS.1104

3. Hydrogen-Peroxide:Hydrogen-Peroxide Oxidoreductase Ec:1.11.1.6 (r0010)
   2 Hydrogen peroxide → 2 H2O + O2  (cytosol)
   Genes: (g.239788.CDS.3135 or g.239788.CDS.2935 or g.239788.CDS.2164) or (g.239788.CDS.2164 or g.239788.CDS.2935 or g.239788.CDS.3135)

Genes: g.239788.CDS.2234, g.239788.CDS.2258, g.239788.CDS.2583, g.239788.CDS.3842, g.239788.CDS.1305, g.239788.CDS.3063, g.239788.CDS.1104, g.239788.CDS.3135, g.239788.CDS.2935, g.239788.CDS.2164